Pantothenate and CoA biosynthesis in Borrelia burgdorferi (strain ZS7)
Subsystem of Path2Models BMID000000141598, a genome-scale metabolic model of Borrelia burgdorferi (strain ZS7). It holds 10 reactions and 5 genes.
The model assigns no subsystems; reactions are grouped by the KEGG pathway of their KEGG reaction, so a group may be only a fragment of its pathway. Arrows are two-way because the pipeline did not curate directions.

1. ATP:dephospho-CoA 3'-phosphotransferase (MNXR1772_i), EC 2.7.1.24
   H(+) + CoA + ADP ⇌ ATP + 3'-dephospho-CoA(2-)  (intracellular)
   Genes: BbuZS7_0557
   KEGG R00130

2. ATP:pantetheine-4'-phosphate adenylyltransferase (MNXR4514_i), EC 2.7.7.3
   H(+) + ATP + D-pantetheine 4'-phosphate ⇌ diphosphate(3-) + 3'-dephospho-CoA(2-)  (intracellular)
   Genes: BbuZS7_0723
   KEGG R03035

3. Dephospho-CoA nucleotidohydrolase (MNXR1773_i), EC 3.6.1.9
   H2O + 3'-dephospho-CoA(2-) ⇌ 2 H(+) + AMP + D-pantetheine 4'-phosphate  (intracellular)
   Genes: BbuZS7_0723
   KEGG R03036

4. ATP:pantothenate 4'-phosphotransferase (MNXR5843_i), EC 2.7.1.33, 2.7.1.34
   H(+) + D-pantetheine 4'-phosphate + ADP ⇌ pantetheine + ATP  (intracellular)
   Genes: BbuZS7_0535
   KEGG R02971

5. N-[(R)-4'-Phosphopantothenoyl]-L-cysteine carboxy-lyase (MNXR4382_i), EC 4.1.1.36
   H(+) + N-[(R)-4-phosphonatopantothenoyl]-L-cysteinate ⇌ CO(2) + D-pantetheine 4'-phosphate  (intracellular)
   Genes: BbuZS7_0842
   KEGG R03269

6. (R)-4'-Phosphopantothenate:L-cysteine ligase (MNXR4401_i), EC 6.3.2.5
   H(+) + diphosphate(3-) + AMP + N-[(R)-4-phosphonatopantothenoyl]-L-cysteinate ⇌ ATP + (R)-4'-phosphopantothenate + L-cysteine zwitterion  (intracellular)
   Genes: BbuZS7_0842
   KEGG R04230

7. (R)-4'-Phosphopantothenate:L-cysteine ligase (MNXR4400_i), EC 6.3.2.5
   (R)-4'-phosphopantothenate + L-cysteine zwitterion + CTP(3-) ⇌ H(+) + diphosphate(3-) + CMP + N-[(R)-4-phosphonatopantothenoyl]-L-cysteinate  (intracellular)
   Genes: BbuZS7_0842
   KEGG R04231

8. ATP:pantothenate 4'-phosphotransferase (MNXR15661_i), EC 2.7.1.33
   H(+) + N-[(R)-4-phosphonatopantothenoyl]-L-cysteinate + ADP ⇌ ATP + N-[(R)-pantothenoyl]-L-cysteinate  (intracellular)
   Genes: BbuZS7_0535
   KEGG R04391

9. ATP:pantothenate 4'-phosphotransferase (MNXR4362_i), EC 2.7.1.33
   H(+) + (R)-4'-phosphopantothenate + ADP ⇌ ATP + (R)-pantothenate  (intracellular)
   Genes: BbuZS7_0535
   KEGG R03018

10. CoA:apo-[acyl-carrier-protein] pantetheinephosphotransferase (MNXR35618_i), EC 2.7.8.-, 2.7.8.7
   CoA + apo-[acyl-carrier protein] ⇌ adenosine 3',5'-bisphosphate + holo-[acyl-carrier protein]  (intracellular)
   Genes: BbuZS7_0010
   KEGG R01625

Genes: BbuZS7_0557, BbuZS7_0010, BbuZS7_0535, BbuZS7_0842, BbuZS7_0723